One subsystem of MEint885 (celawson87/reverseEcology), a genome-scale metabolic model of an organism or community that the file does not name: 10 reactions and 8 genes.
The model file names no subsystems; reactions are grouped by the subsystem or pathway that their identifiers have in BiGG, VMH, KEGG or MetaCyc, so a group may be only a fragment of its pathway.

1. 2-Phospho-D-glycerate hydro-lyase, EC 4.2.1.11
   2-Phospho-D-glycerate <=> H2O + Phosphoenolpyruvate  (cytosol)
   Genes: MEint885_CDS_307

2. Acetaldehyde:NAD+ oxidoreductase, EC 1.2.1.3, 1.2.1.5
   H2O + NAD + Acetaldehyde => NADH + Acetate + 2 H+  (cytosol)
   Genes: MEint885_CDS_805

3. D-Glyceraldehyde-3-phosphate:NAD+ oxidoreductase(phosphorylating), EC 1.2.1.12, 1.2.1.59
   NAD + Phosphate + Glyceraldehyde3-phosphate <=> NADH + 1,3-Bisphospho-D-glycerate  (cytosol)
   Genes: MEint885_CDS_66

4. ATP:3-phospho-D-glycerate 1-phosphotransferase, EC 2.7.2.3
   ATP + H+ + 3-Phosphoglycerate <=> ADP + 1,3-Bisphospho-D-glycerate  (cytosol)
   Genes: MEint885_CDS_67

5. 2-Phospho-D-glycerate 2,3-phosphomutase, EC 5.4.2.1, 5.4.2.11, 5.4.2.12
   2-Phospho-D-glycerate <=> 3-Phosphoglycerate  (cytosol)
   Genes: MEint885_CDS_727

6. alpha-D-Glucose 6-phosphate ketol-isomerase, EC 5.1.3.15, 5.3.1.9
   D-glucose-6-phosphate <=> beta-D-Glucose 6-phosphate  (cytosol)
   Genes: MEint885_CDS_71

7. beta-D-Glucose 6-phosphate ketol-isomerase, EC 5.3.1.9
   beta-D-Glucose 6-phosphate <=> D-fructose-6-phosphate  (cytosol)
   Genes: MEint885_CDS_71

8. D-Glyceraldehyde-3-phosphate ketol-isomerase, EC 5.3.1.1
   Glyceraldehyde3-phosphate <=> Glycerone-phosphate  (cytosol)
   Genes: MEint885_CDS_68

9. pyruvate:thiamin diphosphate acetaldehydetransferase, EC 1.2.4.1, 2.2.1.6, 4.1.1.1
   Pyruvate + TPP + H+ => CO2 + 2-Hydroxyethyl-ThPP  (cytosol)
   Genes: MEint885_CDS_5

10. 2-(alpha-Hydroxyethyl)thiamine diphosphate:lipoamide, EC 1.2.4.1
   Lipoamide + 2-Hydroxyethyl-ThPP <=> TPP + S-Acetyldihydrolipoamide  (cytosol)
   Genes: MEint885_CDS_5

Genes: MEint885_CDS_307, MEint885_CDS_805, MEint885_CDS_71, MEint885_CDS_5, MEint885_CDS_66, MEint885_CDS_727, MEint885_CDS_67, MEint885_CDS_68

Subsystem: Glycolysis / Gluconeogenesis